One subsystem of SRR9206106.asm1 (Gibbons-Lab/2021_microbiome_course_data), a genome-scale metabolic model of an organism or community that the file does not name: 9 reactions and 13 genes.
The model file names no subsystems; reactions are grouped by the subsystem or pathway that their identifiers have in BiGG, VMH, KEGG or MetaCyc, so a group may be only a fragment of its pathway.

1. Alanine racemase, EC 5.1.1.1
   L-Alanine <-> D-Alanine  (cytosol)
   Genes: k141_102_61 or k141_69_85

2. L-alanine transaminase, EC 2.6.1.2
   2-Oxoglutarate + L-Alanine <-> L-Glutamate + Pyruvate  (cytosol)
   Genes: k141_106_59 or k141_27_44 or k141_72_16

3. Aspartate transaminase, EC 2.6.1.1
   2-Oxoglutarate + L-Aspartate <-> L-Glutamate + Oxaloacetate  (cytosol)
   Genes: k141_106_59 or k141_27_44 or k141_92_233

4. L-asparaginase, EC 3.5.1.1, 3.5.1.38, 3.5.5.4
   L-Asparagine + H2O -> L-Aspartate + Ammonium  (periplasm)
   Genes: k141_10_120 or k141_46_81

5. L-asparaginase, EC 3.5.1.1, 3.5.1.38, 3.5.5.4
   L-Asparagine + H2O -> L-Aspartate + Ammonium  (cytosol)
   Genes: k141_107_53 or k141_10_120 or k141_46_81

6. Asparagine synthase (glutamine-hydrolysing), EC 6.3.5.4
   L-Aspartate + ATP + L-Glutamine + H2O -> AMP + L-Asparagine + L-Glutamate + H+ + Diphosphate  (cytosol)
   Genes: k141_107_53 or k141_10_96

7. Asparagine synthetase, EC 6.3.1.1, 6.3.5.4
   L-Aspartate + ATP + Ammonium -> AMP + L-Asparagine + H+ + Diphosphate  (cytosol)
   Genes: k141_10_96 or k141_46_81 or k141_85_45

8. L-aspartate oxidase, EC 1.4.3.16, 1.4.3.2
   L-Aspartate + H2O + O2 -> Hydrogen peroxide + Ammonium + Oxaloacetate  (cytosol)
   Genes: k141_44_62

9. L-aspartase, EC 4.3.1.1
   L-Aspartate -> Fumarate + Ammonium  (cytosol)
   Genes: k141_46_79

Genes: k141_102_61, k141_69_85, k141_106_59, k141_27_44, k141_72_16, k141_107_53, k141_10_120, k141_46_81, k141_10_96, k141_85_45, k141_44_62, k141_46_79, k141_92_233

Subsystem: Alanine and Aspartate Metabolism